Organism: Homo sapiens
Category: Metabolic

Description
A triglyceride (TG, triacylglycerol, TAG, or triacylglyceride) is an ester derived from glycerol and three fatty acids. Triglycerides are the main constituents of body fat in humans and other animals, as well as vegetable fat. They are also present in the blood to enable the bidirectional transference of adipose fat and blood glucose from the liver, and are a major component of human skin oils. (Wikipedia) De novo biosynthesis of triglycerides is also known as the phosphatidic acid pathway, and it is mainly associated with the liver and adipose tissue. All membrane-localized enzymes are coloured dark green in the image. First, dihydroxyacetone phosphate (or glycerone phosphate) from glycolysis is used by the cytosolic enzyme glycerol-3-phosphate dehydrogenase [NAD(+)] to synthesize sn-glycerol 3-phosphate. Second, the mitochondrial outer membrane enzyme glycerol-3-phosphate acyltransferase esterifies an acyl-group to the sn-1 position of sn-glycerol 3-phosphate to form 1-acyl-sn-glycerol 3-phosphate (lysophosphatidic acid or LPA). The next three steps are localized to the endoplasmic reticulum membrane. The enzyme 1-acyl-sn-glycerol-3-phosphate acyltransferase converts LPA into phosphatidic acid (1,2-diacyl-sn-glycerol 3-phosphate) by esterifying an acyl-group to the sn-2 position of the glycerol backbone. Next, magnesium-dependent phosphatidate phosphatase catalyzes the conversion of phosphatidic acid into diacylglycerol. Last, the enzyme diacylglycerol O-acyltransferase synthesizes triacylglycerol from diacylglycerol and a fatty acyl-CoA.

Reactions
1. NADH + Dihydroxyacetone phosphate + Hydrogen Ion => NAD + Glycerol 3-phosphate; enzyme: Glycerol-3-phosphate dehydrogenase [NAD(+)], cytoplasmic (GPD1)
2. Octanoyl-CoA + Glycerol 3-phosphate => Coenzyme A + LPA(8:0/0:0); enzyme: Glycerol-3-phosphate acyltransferase 1, mitochondrial (GPAM)
3. LPA(8:0/0:0) + Anteisoheneicosanoyl-CoA => Coenzyme A + PA(8:0/a-21:0); enzyme: 1-acyl-sn-glycerol-3-phosphate acyltransferase alpha (AGPAT1)
4. Water + PA(8:0/a-21:0) => DG(8:0/a-21:0/0:0) + Phosphate; enzyme: Phosphatidate phosphatase LPIN1 (LPIN1)
5. Anteisotridecanoyl-CoA + DG(8:0/a-21:0/0:0) => Coenzyme A + TG(8:0/a-21:0/a-13:0); enzyme: Diacylglycerol O-acyltransferase 1 (DGAT1)

Linked pathways
Glycolysis via Dihydroxyacetone phosphate

Proteins
Glycerol-3-phosphate acyltransferase 1, mitochondrial (GPAM, Q9HCL2); Glycerol-3-phosphate dehydrogenase [NAD(+)], cytoplasmic (GPD1, P21695); 1-acyl-sn-glycerol-3-phosphate acyltransferase alpha (AGPAT1, Q99943); Diacylglycerol O-acyltransferase 1 (DGAT1, O75907); Phosphatidate phosphatase LPIN1 (LPIN1, Q14693)

Metabolites
Anteisoheneicosanoyl-CoA; Anteisotridecanoyl-CoA; Coenzyme A; DG(8:0/a-21:0/0:0); Dihydroxyacetone phosphate; Glycerol 3-phosphate; Hydrogen Ion; LPA(8:0/0:0); NAD; NADH; Octanoyl-CoA; PA(8:0/a-21:0); Phosphate; TG(8:0/a-21:0/a-13:0); Water

References
PMID 18238778, PMID 21873652, PMID 16214399, PMID 8944226, PMID 24549054, PMID 7772607, PMID 14702039, PMID 17974005

Pathway: De Novo Triacylglycerol Biosynthesis TG(8:0/a-21:0/a-13:0) (SMP0037471, PW038374)